One subsystem of HOT1A3_2OrMore_nogap_model_SEED_model (wosnat/HOT1A3-model), a genome-scale metabolic model of an organism or community that the file does not name: 4 reactions and 7 genes.
The model file names no subsystems; reactions are grouped by the subsystem or pathway that their identifiers have in BiGG, VMH, KEGG or MetaCyc, so a group may be only a fragment of its pathway.

1. hydrogen-sulfide:NADP+ oxidoreductase, EC 1.8.1.2, 1.8.2.2
   3 H2O + 3 NADP + H2S <-> 3 NADPH + 3 H+ + Sulfite  (cytosol_0)
   Genes: ACZ81_RS16290 or ACZ81_RS16285

2. thiosulfate:cyanide sulfurtranserase, EC 2.8.1.1
   HCN + H2S2O3 <-> H+ + Sulfite + Thiocyanate  (cytosol_0)
   Genes: ACZ81_RS00320 or ACZ81_RS10460

3. 3 Phospho 5 adenylyl sulfate 3 phosphohydrolase, EC 3.1.3.7
   H2O + 3-phosphoadenylylsulfate -> Phosphate + APS  (cytosol_0)
   Genes: ACZ81_RS19370 or ACZ81_RS06085

4. adenosine 3 5 bisphosphate sulfite oxidized thioredoxin oxidoreductase 3 phosphoadenosine 5 phosphosulfate forming, EC 1.8.4.8
   3-phosphoadenylylsulfate + trdrd -> Adenosine 3-5-bisphosphate + H+ + Sulfite + trdox  (cytosol_0)
   Genes: ACZ81_RS16280

Subsystem: Sulfur metabolism